One subsystem of Path2Models BMID000000140766, a genome-scale metabolic model of Desulfovibrio desulfuricans (strain G20): 16 reactions and 13 genes.
The model assigns no subsystems; reactions are grouped by the KEGG pathway of their KEGG reaction, so a group may be only a fragment of its pathway. Arrows are two-way because the pipeline did not curate directions.

1. 4-hydroxy-3-polyprenylbenzoate carboxy-lyase, EC 4.1.1.-
   H(+) + 4-Hydroxy-3-polyprenylbenzoate ⇌ CO(2) + 2-Polyprenylphenol  (intracellular)
   Genes: Dde_0150 or Dde_1323
   KEGG R04985

2. 3-octaprenyl-4-hydroxybenzoate carboxy-lyase, EC 4.1.1.-
   H(+) + 4-hydroxy-3-octaprenylbenzoate ⇌ CO(2) + 2-octaprenylphenol  (intracellular)
   Genes: Dde_0150 or Dde_1323 or MetaCyc_GH1L_117_MONOMER
   KEGG R04986

3. R04987, EC 1.14.13.-
   3-(all-trans-octaprenyl)benzene-1,2-diol + H2O + NADP(+) ⇌ H(+) + 2-octaprenylphenol + dioxygen + NADPH  (intracellular)
   KEGG R04987

4. R06859, EC 2.1.1.163
   H(+) + Phylloquinone + S-adenosyl-L-homocysteine ⇌ S-adenosyl-L-methionine + demethylphylloquinone  (intracellular)
   Genes: Dde_3185
   KEGG R06859

5. S-adenosyl-L-methione:demethylmenaquinone methyltransferase, EC 2.1.1.163
   H(+) + S-adenosyl-L-homocysteine + Menaquinone ⇌ S-adenosyl-L-methionine + 2-Demethylmenaquinone  (intracellular)
   Genes: Dde_3185
   KEGG R04993

6. R08774, EC 2.1.1.201
   S-adenosyl-L-homocysteine + 2-Polyprenyl-3-methyl-6-methoxy-1,4-benzoquinone ⇌ S-adenosyl-L-methionine + 2-Polyprenyl-6-methoxy-1,4-benzoquinone  (intracellular)
   Genes: Dde_3185
   KEGG R08774

7. methyltransferase, EC 2.1.1.163, 2.1.1.201
   H(+) + S-adenosyl-L-homocysteine + 2-Octaprenyl-3-methyl-6-methoxy-1,4-benzoquinone ⇌ S-adenosyl-L-methionine + 6-methoxy-2-octaprenyl-1,4-benzoquinone  (intracellular)
   Genes: Dde_3185
   KEGG R04990

8. S-adenosyl-L-methionine:3-(all-trans-octaprenyl)benzene-1,2-diol 2-O-methyltransferase, EC 2.1.1.222, 2.1.1.64
   H(+) + 2-methoxy-6-(all-trans-octaprenyl)phenol + S-adenosyl-L-homocysteine ⇌ S-adenosyl-L-methionine + 3-(all-trans-octaprenyl)benzene-1,2-diol  (intracellular)
   KEGG R04988

9. L-tyrosine:2-oxoglutarate aminotransferase, EC 2.6.1.1, 2.6.1.5, 2.6.1.57, 2.6.1.9
   2-oxoglutarate + L-tyrosine zwitterion ⇌ 3-(4-hydroxyphenyl)pyruvate + L-glutamate  (intracellular)
   Genes: Dde_1103 or Dde_3596 or Dde_1453 or MetaCyc_GH1L_530_MONOMER or MetaCyc_GH1L_1189_MONOMER
   KEGG R00734

10. futalosine ribohydrolase, EC 3.2.2.26
   H2O + futalosine ⇌ hypoxanthine + dehypoxanthine futalosinate  (intracellular)
   Genes: MetaCyc_GH1L_2846_MONOMER
   KEGG R08587

11. R08588, EC 1.21.-.-
   2 H(+) + cyclic dehypoxanthinylfutalosinate ⇌ dehypoxanthine futalosinate  (intracellular)
   Genes: MetaCyc_GH1L_675_MONOMER
   KEGG R08588

12. 4-Hydroxybenzoyl-CoA hydrolase, EC 3.1.2.23
   H2O + 4-hydroxybenzoyl-CoA(4-) ⇌ H(+) + CoA + 4-hydroxybenzoate  (intracellular)
   Genes: MetaCyc_GH1L_2449_MONOMER
   KEGG R01301

13. Polyisopentenylpyrolinate:4-hydroxybenzoate nonaprenyltransferase, EC 2.5.1.-, 2.5.1.39
   H(+) + diphosphate(3-) + 4-Hydroxy-3-polyprenylbenzoate ⇌ 4-hydroxybenzoate + all-trans-Polyprenyl diphosphate  (intracellular)
   Genes: Dde_1392
   KEGG R05000

14. all-trans-octaprenyl-diphosphate:4-hydroxybenzoate 3-octaprenyltransferase, EC 2.5.1.-, 2.5.1.39
   4-hydroxybenzoate + all-trans-Octaprenyl diphosphate ⇌ diphosphate(3-) + 4-hydroxy-3-octaprenylbenzoate  (intracellular)
   Genes: Dde_1392
   KEGG R05615

15. R05616, EC 2.5.1.-, 2.5.1.39
   all-trans-Hexaprenyl diphosphate + 4-hydroxybenzoate ⇌ diphosphate(3-) + 3-hexaprenyl-4-hydroxybenzoate  (intracellular)
   KEGG R05616

16. solanesyl-diphosphate:4-hydroxybenzoate nonaprenyltransferase, EC 2.5.1.39
   H(+) + diphosphate(3-) + nonaprenyl-4-hydroxybenzoate ⇌ 4-hydroxybenzoate + Solanesyl diphosphate  (intracellular)
   KEGG R07273

Genes: Dde_0150, Dde_1323, MetaCyc_GH1L_117_MONOMER, Dde_1392, Dde_3185, Dde_1103, Dde_3596, Dde_1453, MetaCyc_GH1L_530_MONOMER, MetaCyc_GH1L_1189_MONOMER, MetaCyc_GH1L_2846_MONOMER, MetaCyc_GH1L_2449_MONOMER, MetaCyc_GH1L_675_MONOMER

Subsystem: Ubiquinone and other terpenoid-quinone biosynthesis